One subsystem of 34062.0 (lanl/friendlyNets), a genome-scale metabolic model of Faucicola osloensis: 11 reactions and 10 genes.
The model file names no subsystems; reactions are grouped by the subsystem or pathway that their identifiers have in BiGG, VMH, KEGG or MetaCyc, so a group may be only a fragment of its pathway.

1. (S)-malate:NAD+ oxidoreductase, EC 1.1.1.299, 1.1.1.37
   L-Malate + NAD <=> NADH + Oxaloacetate + H+  (cytosol)
   Genes: AXE82_RS03975 [WP_062331721.1]

2. acetyl-CoA:oxaloacetate C-acetyltransferase (thioester-hydrolysing), EC 2.3.3.1, 2.3.3.16, 2.3.3.3
   H2O + Acetyl-CoA + Oxaloacetate => CoA + H+ + Citrate  (cytosol)
   Genes: gltA [WP_062332382.1]

3. citrate hydro-lyase (cis-aconitate-forming), EC 4.2.1.3, 4.2.1.4
   Citrate <=> H2O + cis-Aconitate  (cytosol)
   Genes: acnB [WP_062330833.1]

4. isocitrate hydro-lyase (cis-aconitate-forming), EC 4.2.1.3
   Isocitrate <=> cis-Aconitate + H2O  (cytosol)
   Genes: acnB [WP_062330833.1]

5. Succinate:CoA ligase (ADP-forming), EC 6.2.1.5
   ATP + CoA + Succinate => ADP + Phosphate + Succinyl-CoA  (cytosol)
   Genes: sucD [WP_062332365.1] and sucC [WP_062332367.1]

6. succinyl-CoA:enzyme N6-(dihydrolipoyl)lysine S-succinyltransferase, EC 2.3.1.61
   Succinyl-CoA + Dihydrolipoamide <=> CoA + S-Succinyldihydrolipoamide  (cytosol)
   Genes: odhB [WP_062332373.1]

7. 3-Carboxy-1-hydroxypropyl-ThPP:lipoamde, EC 1.2.4.2
   3-Carboxy-1-hydroxypropyl-ThPP + Lipoamide <=> S-Succinyldihydrolipoamide + TPP  (cytosol)
   Genes: AXE82_RS05625 [WP_062332375.1]

8. 2-Oxoglutarate:Thiamin diphosphate 2-oxidoreductase(decarboxylating, EC 1.2.4.2
   2-Oxoglutarate + TPP + H+ => CO2 + 3-Carboxy-1-hydroxypropyl-ThPP  (cytosol)
   Genes: AXE82_RS05625 [WP_062332375.1]

9. (S)-malate hydro-lyase (fumarate-forming), EC 4.2.1.2
   L-Malate <=> H2O + Fumarate  (cytosol)
   Genes: fumC [WP_062333420.1] or AXE82_RS09810 [WP_062334208.1]

10. Isocitrate:NADP+ oxidoreductase (decarboxylating), EC 1.1.1.42
   NADP + Isocitrate <=> NADPH + H+ + Oxalosuccinate  (cytosol)
   Genes: AXE82_RS02625 [WP_062331094.1]

11. oxalosuccinate carboxy-lyase (2-oxoglutarate-forming), EC 1.1.1.42, 4.1.1.-
   Oxalosuccinate + H+ => CO2 + 2-Oxoglutarate  (cytosol)
   Genes: AXE82_RS02625 [WP_062331094.1]

Subsystem: Citrate cycle (TCA cycle)